AGORA2 Bacillus cereus BAG2O 1: Purine catabolism
Organism: Bacillus cereus BAG2O 1
15 reactions and 32 genes.

reaction | equation | compartment | EC | gene rule | PMID
5aizc decarboxylase | 5-amino-1-(5-phospho-D-ribosyl)imidazole-4-carboxylate + H+ => 5-amino-1-(5-phospho-D-ribosyl)imidazole + CO2 | cytosol | 4.1.1.21 | (ICO_RS01115 and ICO_RS01120) or ICO_RS01120 or ICO_RS01115 | -
5-Hydroxyisourate amidohydrolase | 5-Hydroxyisourate + H2O <=> 5-Hydroxy-2-oxo-4-ureido-2,5-dihydro-1H-imidazole-5-carboxylate + H+ | cytosol | - | WP_016080487.1 or ICO_RS18540 or WP_016079915.1 | -
adenosine hydrolase | Adenosine + H2O => Adenine + D-ribose | cytosol | 3.2.2.8 | ICO_RS09900 or ICO_RS10985 or ICO_RS12605 or WP_016081224.1 or WP_016081396.1 or ICO_RS13665 or ICO_RS24610 or ICO_RS16755 | -
Purine-Nucleoside Phosphorylase (Deoxyadenosine) | 2-deoxyadenosine + phosphate <=> 2-Deoxy-D-ribose 1-phosphate + Adenine | cytosol | 2.4.2.1 | (ICO_RS19570 or ICO_RS06665 or ICO_RS23760) or (WP_000110707.1 or WP_001078446.1) | -
Purine-Nucleoside Phosphorylase (Deoxyguanosine) | Deoxyguanosine + phosphate <=> 2-Deoxy-D-ribose 1-phosphate + Guanine | cytosol | 2.4.2.1, 2.4.2.4 | (ICO_RS06665 or ICO_RS23760 or ICO_RS19570) or (WP_000110707.1 or WP_001078446.1) | -
Purine-Nucleoside Phosphorylase (Deoxyinosine) | Deoxyinosine + phosphate <=> 2-Deoxy-D-ribose 1-phosphate + Hypoxanthine | cytosol | 2.4.2.1, 2.4.2.4 | (ICO_RS19570 or ICO_RS23760 or ICO_RS06665) or (WP_000110707.1 or WP_001078446.1) | -
Purine-Nucleoside Phosphorylase (Inosine) | Inosine + phosphate <=> Hypoxanthine + alpha-D-Ribose 1-phosphate | cytosol | 2.4.2.1, 2.4.2.15 | (ICO_RS19570 or ICO_RS23760 or ICO_RS06665) or (WP_001078446.1 or WP_000110707.1) | -
Purine nucleoside:orthophosphate ribosyltransferase | Nebularine + phosphate <=> Purine + alpha-D-Ribose 1-phosphate | cytosol | - | WP_001078446.1 or WP_000110707.1 | -
Purine-Nucleoside Phosphorylase (Guanosine) | Guanosine + phosphate <=> Guanine + alpha-D-Ribose 1-phosphate | cytosol | 2.4.2.1, 2.4.2.15 | (ICO_RS19570 or ICO_RS06665 or ICO_RS23760) or (WP_000110707.1 or WP_001078446.1) | -
Urate-3-ribonucleoside:orthophosphate D-ribosyltransferase | phosphate + Urate-3-ribonucleoside <=> alpha-D-Ribose 1-phosphate + Urate | cytosol | - | ICO_RS08495 or WP_016080382.1 or WP_001983022.1 or ICO_RS19565 | -
Allantoate amidinohydrolase | allantoate + H2O <=> (-)-Ureidoglycolate + Urea | cytosol | 3.5.3.4 | WP_016080638.1 | -
Ureidoglycine aminohydrolase | H2O + Ureidoglycine <=> Ammonium + (-)-Ureidoglycolate | cytosol | 3.5.3.26 | WP_016080772.1 or ICO_RS16355 or WP_016081617.1 | -
5-Nucleotidase (IMP) | H2O + IMP => Inosine + phosphate | cytosol | 3.1.3.5, 3.1.3.99 | ICO_RS14670 or ICO_RS19640 | -
5-Ureido-4-imidazole carboxylate hydrolase | 5-Ureido-4-imidazole carboxylate + H2O + 2 H+ <=> 4-Amino-5-imidazolecarboxylic acid + CO2 + Ammonium | cytosol | - | WP_016081617.1 or WP_016080772.1 or ICO_RS16355 | -
xanthine phosphoribosyltransferase | 5-Phospho-alpha-D-ribose 1-diphosphate + Xanthine => Diphosphate + Xanthosine 5-phosphate | cytosol | 2.4.2.22, 2.4.2.8 | (ICO_RS23180 or ICO_RS26785) or (ICO_RS07180 or WP_000866483.1) | -